# Two-component system - Rickettsia prowazekii RpGvF24
KEGG pathway rpv02020
Organism: Rickettsia prowazekii RpGvF24 (Prokaryotes > Bacteria > Alphaproteobacteria > Rickettsia)
Genes are placed on KEGG's reference pathway by orthology. The organism may not use every step.
Class: Environmental Information Processing > Signal transduction

Interactions and regulation (reference wiring, genes placed by orthology)
- Potassium cation is linked to MA7_02065 [envZ] (relation type not given).
- MA7_02065 [envZ] activates MA7_02070 [ompR] by phosphorylation.
- Nitrogen is linked to MA7_02940 [ntrY] (relation type not given).
- MA7_02940 [ntrY] activates MA7_02690 [ntrX] by phosphorylation.
- MA7_01115 [pleC] activates pleD by phosphorylation.
- pleD is linked to 3',5'-Cyclic diGMP (relation type not given).

Genes
- MA7_02065: osmolarity sensor protein EnvZ [K07638; EC 2.7.13.3]
- MA7_02070: PETR protein (ompR) [K07659]
- MA7_00600: periplasmic serine protease DO-like precursor [K04771; EC 3.4.21.107]
- MA7_01245: cytochrome C oxidase assembly protein (coxW) [K02259; EC 1.17.99.9]
- dnaA (MA7_02875): chromosomal replication initiation protein [K02313]
- MA7_02385: glutamine synthetase [K01915; EC 6.3.1.2]
- MA7_02940: nitrogen regulation protein NTRY (ntrY) [K13598; EC 2.7.13.3]
- MA7_02690: nitrogen assimilation regulatory protein NTRX (ntrX) [K13599]
- MA7_03560: acetyl-CoA acetyltransferase [K00626; EC 2.3.1.9]
- MA7_01115: histidine kinase sensor protein (barA) [K07716; EC 2.7.13.3]
- pleD (MA7_01150): response regulator PleD [K02488; EC 2.7.7.65]
- MA7_00345: transcriptional activator protein CZCR (czcR) [K13584]
- MA7_01315: Ubiquinol-cytochrome c reductase iron-sulfur subunit [K00411; EC 7.1.1.8]
- MA7_01320: cytochrome b [K00412]
- MA7_01325: cytochrome c1, heme protein precursor [K00413]
- MA7_01230: cytochrome c [K08738]
- MA7_01050: cytochrome D ubiquinol oxidase subunit I (cydA) [K00425; EC 7.1.1.7]
- MA7_01055: cytochrome d ubiquinol oxidase subunit II [K00426; EC 7.1.1.7]
- MA7_01090: outer membrane protein tolC precursor [K12340]
- MA7_01620: UDP-N-acetylglucosamine 2-epimerase [K24258; EC 5.1.3.28]
